Organism: Homo sapiens
Category: Metabolic

Summary
A triglyceride (TG, triacylglycerol, TAG, or triacylglyceride) is an ester derived from glycerol and three fatty acids. Triglycerides are the main constituents of body fat in humans and other animals, as well as vegetable fat. They are also present in the blood to enable the bidirectional transference of adipose fat and blood glucose from the liver, and are a major component of human skin oils. (Wikipedia) De novo biosynthesis of triglycerides is also known as the phosphatidic acid pathway, and it is mainly associated with the liver and adipose tissue. All membrane-localized enzymes are coloured dark green in the image. First, dihydroxyacetone phosphate (or glycerone phosphate) from glycolysis is used by the cytosolic enzyme glycerol-3-phosphate dehydrogenase [NAD(+)] to synthesize sn-glycerol 3-phosphate. Second, the mitochondrial outer membrane enzyme glycerol-3-phosphate acyltransferase esterifies an acyl-group to the sn-1 position of sn-glycerol 3-phosphate to form 1-acyl-sn-glycerol 3-phosphate (lysophosphatidic acid or LPA). The next three steps are localized to the endoplasmic reticulum membrane. The enzyme 1-acyl-sn-glycerol-3-phosphate acyltransferase converts LPA into phosphatidic acid (1,2-diacyl-sn-glycerol 3-phosphate) by esterifying an acyl-group to the sn-2 position of the glycerol backbone. Next, magnesium-dependent phosphatidate phosphatase catalyzes the conversion of phosphatidic acid into diacylglycerol. Last, the enzyme diacylglycerol O-acyltransferase synthesizes triacylglycerol from diacylglycerol and a fatty acyl-CoA.

Proteins
Glycerol-3-phosphate acyltransferase 1, mitochondrial (GPAM, Q9HCL2); Glycerol-3-phosphate dehydrogenase [NAD(+)], cytoplasmic (GPD1, P21695); 1-acyl-sn-glycerol-3-phosphate acyltransferase alpha (AGPAT1, Q99943); Diacylglycerol O-acyltransferase 1 (DGAT1, O75907); Phosphatidate phosphatase LPIN1 (LPIN1, Q14693)

Metabolites
Coenzyme A; DG(21:0/i-20:0/0:0); Dihydroxyacetone phosphate; Glycerol 3-phosphate; Heneicosanoyl-CoA; Hydrogen Ion; Isoeicosanoyl-CoA; Isotetracosanoyl-CoA; LPA(21:0/0:0); NAD; NADH; PA(21:0/i-20:0); Phosphate; TG(21:0/i-20:0/i-24:0); Water

Reactions
1. NADH + Dihydroxyacetone phosphate + Hydrogen Ion => NAD + Glycerol 3-phosphate; catalyst: Glycerol-3-phosphate dehydrogenase [NAD(+)], cytoplasmic (GPD1)
2. Heneicosanoyl-CoA + Glycerol 3-phosphate => Coenzyme A + LPA(21:0/0:0); catalyst: Glycerol-3-phosphate acyltransferase 1, mitochondrial (GPAM)
3. LPA(21:0/0:0) + Isoeicosanoyl-CoA => Coenzyme A + PA(21:0/i-20:0); catalyst: 1-acyl-sn-glycerol-3-phosphate acyltransferase alpha (AGPAT1)
4. Water + PA(21:0/i-20:0) => DG(21:0/i-20:0/0:0) + Phosphate; catalyst: Phosphatidate phosphatase LPIN1 (LPIN1)
5. Isotetracosanoyl-CoA + DG(21:0/i-20:0/0:0) => Coenzyme A + TG(21:0/i-20:0/i-24:0); catalyst: Diacylglycerol O-acyltransferase 1 (DGAT1)

Linked pathways
Glycolysis via Dihydroxyacetone phosphate

References
PMID 18238778, PMID 21873652, PMID 16214399, PMID 8944226, PMID 24549054, PMID 7772607, PMID 14702039, PMID 17974005

Pathway: De Novo Triacylglycerol Biosynthesis TG(21:0/i-20:0/i-24:0) (SMP0035923, PW036825)